One subsystem of AGORA2 Escherichia coli DEC10E, a genome-scale metabolic model of Escherichia coli DEC10E, version 2.01: 3 reactions and 2 genes.

1. 3-oxoadipyl-CoA thiolase, EC 2.3.1.174
   Coenzyme A + 3-Oxoadipyl-CoA => Acetyl-CoA + Succinyl-CoA  (cytosol)

2. 1,2-dihydrodihydroxybenzoate dehydrogenase, EC 1.3.1.25
   cis-1,2-dihydroxycyclohexa-3,5-diene-1-carboxylate + Nicotinamide adenine dinucleotide => Catechol + Carbon dioxide + proton + Nicotinamide adenine dinucleotide - reduced  (cytosol)
   Genes: WP_000347639.1
   MetaNetX MNXR989

3. benzoylformate carboxy-lyase
   Benzoylformate + proton <=> Benzaldehyde + Carbon dioxide  (cytosol)
   Genes: BE83_RS14090

Subsystem: Benzoate degradation